Cardiolipin Biosynthesis CL(16:1(9Z)/20:0/20:0/22:1(13Z)) (SMP0098992, PW100015)

Organism: Drosophila melanogaster
Category: Metabolic

Description:
Cardiolipin (CL) is an important component of the inner mitochondrial membrane where it constitutes about 20% of the total lipid composition. It is essential for the optimal function of numerous enzymes that are involved in mitochondrial energy metabolism (Wikipedia). Cardiolipin biosynthesis occurs mainly in the mitochondria, but there also exists an alternative synthesis route for CDP-diacylglycerol that takes place in the endoplasmic reticulum. This second route may supplement this pathway. All membrane-localized enzymes are coloured dark green in the image. First, dihydroxyacetone phosphate (or glycerone phosphate) from glycolysis is used by the cytosolic enzyme glycerol-3-phosphate dehydrogenase [NAD(+)] to synthesize sn-glycerol 3-phosphate. Second, the mitochondrial outer membrane enzyme glycerol-3-phosphate acyltransferase esterifies an acyl-group to the sn-1 position of sn-glycerol 3-phosphate to form 1-acyl-sn-glycerol 3-phosphate (lysophosphatidic acid or LPA). Third, the enzyme 1-acyl-sn-glycerol-3-phosphate acyltransferase converts LPA into phosphatidic acid (PA or 1,2-diacyl-sn-glycerol 3-phosphate) by esterifying an acyl-group to the sn-2 position of the glycerol backbone. PA is then transferred to the inner mitochondrial membrane to continue cardiolipin synthesis. Fourth, magnesium-dependent phosphatidate cytidylyltransferase catalyzes the conversion of PA into CDP-diacylglycerol. Fifth, CDP-diacylglycerol--glycerol-3-phosphate 3-phosphatidyltransferase synthesizes phosphatidylglycerophosphate (PGP). Sixth, phosphatidylglycerophosphatase and protein-tyrosine phosphatase dephosphorylates PGP to form phosphatidylglycerol (PG). Last, cardiolipin synthase catalyzes the synthesis of cardiolipin by transferring a phosphatidyl group from a second CDP-diacylglycerol to PG. It requires a divalent metal cation cofactor.

Proteins:
Phosphatidate cytidylyltransferase (CdsA-RA, B6IDT4); BcDNA.GH07066 (mino, Q9Y137); 1-acyl-sn-glycerol-3-phosphate acyltransferase (Agpat1, Q9VYJ4); Glycerol-3-phosphate dehydrogenase [NAD(+)], cytoplasmic (Gpdh, Q9VML0); CDP-diacylglycerol--glycerol-3-phosphate 3-phosphatidyltransferase (PL D, Q9VE36); Phosphatidylglycerophosphatase and protein-tyrosine phosphatase 1 (PTPMT1, Q9VCI6); Probable cardiolipin synthase (CMP-forming) (CLS, Q9VBN4)

Metabolites:
CDP-DG(16:1(9Z)/20:0); CDP-DG(20:0/22:1(13Z)); CL(16:1(9Z)/20:0/20:0/22:1(13Z)); Coenzyme A; Cytidine monophosphate; Cytidine triphosphate; Dihydroxyacetone phosphate; Eicosanoyl-CoA; Glycerol 3-phosphate; Hydrogen Ion; LPA(16:1(9Z)/0:0); NAD; NADH; PA(16:1(9Z)/20:0); PG(16:1(9Z)/20:0); PGP(16:1(9Z)/20:0); Palmitoleyl-CoA; Phosphate; Pyrophosphate; Water

Steps:
1. NADH + Dihydroxyacetone phosphate + Hydrogen Ion => NAD + Glycerol 3-phosphate; enzyme: Glycerol-3-phosphate dehydrogenase [NAD(+)], cytoplasmic (Gpdh)
2. Palmitoleyl-CoA + Glycerol 3-phosphate => Coenzyme A + LPA(16:1(9Z)/0:0); enzyme: BcDNA.GH07066 (mino)
3. Eicosanoyl-CoA + LPA(16:1(9Z)/0:0) => Coenzyme A + PA(16:1(9Z)/20:0); enzyme: 1-acyl-sn-glycerol-3-phosphate acyltransferase (Agpat1)
4. Transport: PA(16:1(9Z)/20:0) [Mitochondrial Outer Membrane] => PA(16:1(9Z)/20:0) [Mitochondrial Inner Membrane]
5. Cytidine triphosphate + PA(16:1(9Z)/20:0) => CDP-DG(16:1(9Z)/20:0) + Pyrophosphate; enzyme: Phosphatidate cytidylyltransferase (CdsA-RA); EC 2.7.7.41
6. CDP-DG(16:1(9Z)/20:0) + Glycerol 3-phosphate => Cytidine monophosphate + PGP(16:1(9Z)/20:0); enzyme: CDP-diacylglycerol--glycerol-3-phosphate 3-phosphatidyltransferase (PL D); EC 2.7.8.5
7. Water + PGP(16:1(9Z)/20:0) => Phosphate + PG(16:1(9Z)/20:0); enzyme: Phosphatidylglycerophosphatase and protein-tyrosine phosphatase 1 (PTPMT1)
8. CDP-DG(20:0/22:1(13Z)) + PG(16:1(9Z)/20:0) => Cytidine monophosphate + CL(16:1(9Z)/20:0/20:0/22:1(13Z)); enzyme: Probable cardiolipin synthase (CMP-forming) (CLS)

Linked pathways:
Glycolysis via Dihydroxyacetone phosphate